SRR9206367.asm1 (Gibbons-Lab/2021_microbiome_course_data): Heavy Metal Tolerance
Organism: an organism or community that the file does not name
4 reactions and 2 genes.
The model file names no subsystems; reactions are grouped by the subsystem or pathway that their identifiers have in BiGG, VMH, KEGG or MetaCyc, so a group may be only a fragment of its pathway.

reaction | equation | compartment | EC | gene rule | PMID
Cadmium  Cd2  transport out via proton antiport  cytosolexternal | Cadmium [cytosol] + H+ [periplasm] => Cadmium [extracellular space] + H+ [cytosol] | several | - | k141_23_54 | -
Cadmium  Cd2  transport out via proton antiport  periplasmexternal | Cadmium [periplasm] + H+ [periplasm] => Cadmium [extracellular space] + H+ [cytosol] | several | - | k141_23_54 | -
Zinc  Zn2  transport out via proton antiport  cytosolexternal | H+ [periplasm] + Zinc [cytosol] => H+ [cytosol] + Zinc [extracellular space] | several | - | k141_23_54 or k141_45_4 | -
Zinc  Zn2  transport out via proton antiport  periplasmexternal | H+ [periplasm] + Zinc [periplasm] => H+ [cytosol] + Zinc [extracellular space] | several | - | k141_23_54 or k141_45_4 | -